One subsystem of AGORA 1.03 Escherichia coli UTI89 (UPEC), a genome-scale metabolic model of Escherichia coli UTI89 (UPEC): 212 reactions and 107 genes.

1. Demand for ATP, Cytosolic
   ATP + H2O → ADP + H+ + phosphate  (cytosol)

2. exchange reaction for Pyridoxamine
   Pyridoxamine ⇌  (extracellular space)
   Genes: 364106.8.peg.1866 or 364106.8.peg.2758

3. exchange reaction for Pyridoxal
   Pyridoxal ⇌  (extracellular space)
   Genes: 364106.8.peg.1866 or 364106.8.peg.2758

4. exchange reaction for Pyridoxine
   Pyridoxine ⇌  (extracellular space)
   Genes: 364106.8.peg.1866 or 364106.8.peg.2758

5. DNA replication
   → DNA replication  (cytosol)
   Genes: (364106.8.peg.1301 and 364106.8.peg.1581 and 364106.8.peg.2539 and 364106.8.peg.2751 and 364106.8.peg.326 and 364106.8.peg.3414 and 364106.8.peg.3431 and 364106.8.peg.3470 and 364106.8.peg.4160 and 364106.8.peg.4162 and 364106.8.peg.4163 and 364106.8.peg.4267 and 364106.8.peg.4409 and 364106.8.peg.4521 and 364106.8.peg.604 and 364106.8.peg.745) or (364106.8.peg.1301 and 364106.8.peg.1581 and 364106.8.peg.2539 and 364106.8.peg.2751 and 364106.8.peg.326 and 364106.8.peg.3414 and 364106.8.peg.3431 and 364106.8.peg.3470 and 364106.8.peg.4160 and 364106.8.peg.4162 and 364106.8.peg.4163 and 364106.8.peg.4267 and 364106.8.peg.4409 and 364106.8.peg.604 and 364106.8.peg.745 and 364106.8.peg.86)

6. Protein biosynthesis
   → Protein biosynthesis  (cytosol)
   Genes: (364106.8.peg.1078 and 364106.8.peg.1291 and 364106.8.peg.152 and 364106.8.peg.155 and 364106.8.peg.1870 and 364106.8.peg.1949 and 364106.8.peg.1950 and 364106.8.peg.1951 and 364106.8.peg.1952 and 364106.8.peg.1954 and 364106.8.peg.2105 and 364106.8.peg.2116 and 364106.8.peg.2417 and 364106.8.peg.2741 and 364106.8.peg.2839 and 364106.8.peg.2927 and 364106.8.peg.2930 and 364106.8.peg.3039 and 364106.8.peg.310 and 364106.8.peg.3247 and 364106.8.peg.330 and 364106.8.peg.337 and 364106.8.peg.3469 and 364106.8.peg.3559 and 364106.8.peg.3577 and 364106.8.peg.3578 and 364106.8.peg.3616 and 364106.8.peg.3617 and 364106.8.peg.3675 and 364106.8.peg.3681 and 364106.8.peg.3683 and 364106.8.peg.3684 and 364106.8.peg.3685 and 364106.8.peg.3686 and 364106.8.peg.3688 and 364106.8.peg.3689 and 364106.8.peg.3690 and 364106.8.peg.3691 and 364106.8.peg.3692 and 364106.8.peg.3693 and 364106.8.peg.3694 and 364106.8.peg.3695 and 364106.8.peg.3696 and 364106.8.peg.3697 and 364106.8.peg.3698 and 364106.8.peg.3699 and 364106.8.peg.3700 and 364106.8.peg.3701 and 364106.8.peg.3702 and 364106.8.peg.3703 and 364106.8.peg.3704 and 364106.8.peg.3705 and 364106.8.peg.3706 and 364106.8.peg.3707 and 364106.8.peg.3708 and 364106.8.peg.3755 and 364106.8.peg.3756 and 364106.8.peg.3757 and 364106.8.peg.3763 and 364106.8.peg.3764 and 364106.8.peg.3800 and 364106.8.peg.4012 and 364106.8.peg.4013 and 364106.8.peg.4087 and 364106.8.peg.4088 and 364106.8.peg.4164 and 364106.8.peg.422 and 364106.8.peg.423 and 364106.8.peg.4410 and 364106.8.peg.4605 and 364106.8.peg.4674 and 364106.8.peg.4676 and 364106.8.peg.4677 and 364106.8.peg.4739 and 364106.8.peg.661 and 364106.8.peg.747 and 364106.8.peg.990) or (364106.8.peg.1078 and 364106.8.peg.1291 and 364106.8.peg.152 and 364106.8.peg.155 and 364106.8.peg.1870 and 364106.8.peg.1949 and 364106.8.peg.1950 and 364106.8.peg.1951 and 364106.8.peg.1952 and 364106.8.peg.1954 and 364106.8.peg.2105 and 364106.8.peg.2116 and 364106.8.peg.2417 and 364106.8.peg.2741 and 364106.8.peg.2839 and 364106.8.peg.2927 and 364106.8.peg.2930 and 364106.8.peg.3039 and 364106.8.peg.310 and 364106.8.peg.3247 and 364106.8.peg.330 and 364106.8.peg.337 and 364106.8.peg.3469 and 364106.8.peg.3559 and 364106.8.peg.3577 and 364106.8.peg.3578 and 364106.8.peg.3616 and 364106.8.peg.3617 and 364106.8.peg.3675 and 364106.8.peg.3681 and 364106.8.peg.3683 and 364106.8.peg.3684 and 364106.8.peg.3685 and 364106.8.peg.3686 and 364106.8.peg.3688 and 364106.8.peg.3689 and 364106.8.peg.3690 and 364106.8.peg.3691 and 364106.8.peg.3692 and 364106.8.peg.3693 and 364106.8.peg.3694 and 364106.8.peg.3695 and 364106.8.peg.3696 and 364106.8.peg.3697 and 364106.8.peg.3698 and 364106.8.peg.3699 and 364106.8.peg.3700 and 364106.8.peg.3701 and 364106.8.peg.3702 and 364106.8.peg.3703 and 364106.8.peg.3704 and 364106.8.peg.3705 and 364106.8.peg.3706 and 364106.8.peg.3707 and 364106.8.peg.3708 and 364106.8.peg.3755 and 364106.8.peg.3756 and 364106.8.peg.3757 and 364106.8.peg.3763 and 364106.8.peg.3764 and 364106.8.peg.3800 and 364106.8.peg.4012 and 364106.8.peg.4013 and 364106.8.peg.4087 and 364106.8.peg.4088 and 364106.8.peg.4164 and 364106.8.peg.423 and 364106.8.peg.4674 and 364106.8.peg.4676 and 364106.8.peg.4677 and 364106.8.peg.4739 and 364106.8.peg.661 and 364106.8.peg.747 and 364106.8.peg.990) or (364106.8.peg.1078 and 364106.8.peg.1291 and 364106.8.peg.152 and 364106.8.peg.155 and 364106.8.peg.1870 and 364106.8.peg.1949 and 364106.8.peg.1950 and 364106.8.peg.1951 and 364106.8.peg.1952 and 364106.8.peg.1954 and 364106.8.peg.2105 and 364106.8.peg.2116 and 364106.8.peg.2417 and 364106.8.peg.2741 and 364106.8.peg.2839 and 364106.8.peg.2927 and 364106.8.peg.2930 and 364106.8.peg.3039 and 364106.8.peg.310 and 364106.8.peg.330 and 364106.8.peg.337 and 364106.8.peg.3469 and 364106.8.peg.3559 and 364106.8.peg.3577 and 364106.8.peg.3578 and 364106.8.peg.3616 and 364106.8.peg.3617 and 364106.8.peg.3675 and 364106.8.peg.3681 and 364106.8.peg.3683 and 364106.8.peg.3684 and 364106.8.peg.3685 and 364106.8.peg.3686 and 364106.8.peg.3688 and 364106.8.peg.3689 and 364106.8.peg.3690 and 364106.8.peg.3691 and 364106.8.peg.3692 and 364106.8.peg.3693 and 364106.8.peg.3694 and 364106.8.peg.3695 and 364106.8.peg.3696 and 364106.8.peg.3697 and 364106.8.peg.3698 and 364106.8.peg.3699 and 364106.8.peg.3700 and 364106.8.peg.3701 and 364106.8.peg.3702 and 364106.8.peg.3703 and 364106.8.peg.3704 and 364106.8.peg.3705 and 364106.8.peg.3706 and 364106.8.peg.3707 and 364106.8.peg.3708 and 364106.8.peg.3755 and 364106.8.peg.3756 and 364106.8.peg.3757 and 364106.8.peg.3763 and 364106.8.peg.3764 and 364106.8.peg.3800 and 364106.8.peg.4012 and 364106.8.peg.4013 and 364106.8.peg.4087 and 364106.8.peg.4088 and 364106.8.peg.4164 and 364106.8.peg.4410 and 364106.8.peg.4605 and 364106.8.peg.4674 and 364106.8.peg.4676 and 364106.8.peg.4677 and 364106.8.peg.4739 and 364106.8.peg.661 and 364106.8.peg.747 and 364106.8.peg.990)

7. RNA transcription
   → RNA transcription  (cytosol)
   Genes: 364106.8.peg.2635 and 364106.8.peg.2887 and 364106.8.peg.2928 and 364106.8.peg.3459 and 364106.8.peg.3472 and 364106.8.peg.3563 and 364106.8.peg.3682 and 364106.8.peg.3753 and 364106.8.peg.3754 and 364106.8.peg.4059 and 364106.8.peg.4165

Boundary reactions, cytosol, leaves the system: 4-Hydroxy-benzyl alcohol; 5-deoxyribose; S-Adenosyl-4-methylthio-2-oxobutanoate; Hydroquinone; Biotin; cardiolipin (tetratetradecanoyl, n-C14:0); cardiolipin (tetrahexadecanoyl, n-C16:0); cardiolipin (tetraoctadecanoyl, n-C18:0); cardiolipin (14-methyl-pentadecanoyl, iso-C16); 5-Deoxyadenosine; KDO(2)-lipid IV(A) with laurate.

Boundary reactions, cytosol, both ways: 4,5-dihydroxy-2,3-pentanedione; Produced biomass; Sulfur.

Boundary reactions, extracellular space, both ways: 1,5-Diaminopentane; 2-Dehydro-3-deoxy-D-gluconate; 2-Hydroxyphenylacetate; 4-Aminobutanoate; 4-hydroxybenzoate; 5-Methylthioadenosine; 7-Dehydrochenodeoxycholate; 3alpha,12alpha-Dihydroxy-7-oxo-5beta-cholanate; chenodeoxycholate; L-cysteate(1-); acetate; acetoacetate; acetaldehyde; N-acetyl-D-glucosamine; Adenosine; Adenosylcobalamin; 2-Oxoglutarate; D-alanine; L-alanine; L-alanyl-L-aspartate; L-alanyl-L-glutamine; L-alanyl-L-glutamate; L-alanylglycine; L-alanyl-L-histidine; L-alanyl-L-leucine; L-alanyl-L-threonine; Allantoin; L-arabinose; Arbutin; L-argininium(1+); L-asparagine; L-aspartate(1-); Biotin; butyrate; butanesulfonate; calcium(2+); Cob(I)alamin; Cob(II)alamin; Cadmium; cellobiose; L-cysteinylglycine; Choline; Cholate; Citrate; Chloride; carbon dioxide; Co2+; L-Carnitine; cytosine; crotonobetaine; Cu2+; L-cysteine; Cytidine; 2-deoxyadenosine; Deoxycytidine; laurate; Deoxyguanosine; Deoxyinosine; Dimethyl sulfide; Dimethyl sulfoxide; 2-deoxy-D-ribose; Deoxyuridine; etha; ethanesulfonate; ethanol; Fe2+; Fe3+; Ferrichrome; Formate; D-Fructose; L-Fucose 1-phosphate; Fumarate; D-Glucose 6-phosphate; D-Galactose; D-Galactarate; D-Galactonate; galactitol; D-Galacturonate; gamma-butyrobetaine; glycolaldehyde; D-glucose; D-gluconate; D-glucarate(2-); D-glucuronate; L-glutamine; L-glutamate(1-); Glycine; Glycyl-L-asparagine; Glycyl-L-aspartate; glycine betaine; Glycerol; Glycerol 3-phosphate; glycolate; Gly-Cys; Glycyl-L-glutamine; Glycyl-L-glutamate; Glycylleucine; Glycyl-L-methionine; Glycylphenylalanine; Glycylproline; Glycyl-L-tyrosine; Guanosine; proton; Hydrogen; Water; Hydrogen sulfide; Hexadecanoate (n-C16:0); hexanesulfonate; Hg2+; L-histidine; Hypoxanthine; L-Idonate; L-isoleucine; Indole; Inosine; Isethionic acid; potassium; (R)-lactate; (S)-lactate; Lactose; L-leucine; L-lysinium(1+); (S)-malate(2-); Maltose; Maltohexaose; maltotriose; D-Mannose; D-Mannose 6-phosphate; mannotriose (beta-1,4); D-Methionine; L-methionine; L-methionyl-L-alanine; L-methionine-R-sulfoxide; L-Methionine Sulfoxide; magnesium; Mn2+; D-Mannitol; 3-(n-Morpholino)Propanesulfonic Acid; methanesulfonate; Sodium; Nicotinate; Ammonium; NMN; Nitrite; Nitrate; O2; octadecanoate (n-C18:0); Ornithine; oxalate(2-); phenylacetate.

Boundary reactions, extracellular space, both ways: Lead; L-phenylalanine; hydrogenphosphate; (R)-Pantothenate; propionate; Diphosphate; Phenylpropanoate; L-proline; Putrescine; D-ribose; L-Rhamnose; Salicin; D-glucitol; selenate; selenite; D-serine; L-serine; sulfate; Spermidine; Succinate; Sucrose; sulfoacetate; Taurine; Thiamin; L-threonine; Thymidine; trimethylamine; Trimethylamine N-oxide; Trehalose; L-tryptophan; thiosulfate(2-); tetradecanoate (n-C14:0); L-tyrosine; uracil; Urea; Uridine; L-valine; Xanthine; xanthosine; aldehydo-D-xylose; Zinc.

Subsystem: Exchange/demand reaction